blankName (saracardoso/Metabolic_Models), a genome-scale metabolic model of Homo sapiens: subsystems with one or two reactions

Fatty acid desaturation (odd-chain)
1. MAR02288, EC 1.14.19.1
   H+ + heptadecanoyl-CoA + NADPH + O2 → (10Z)-heptadecenoyl-CoA + 2 H2O + NADP+  (cytosol)
   Genes: SCD or SCD5
2. MAR02289, EC 1.14.19.1
   H+ + heptadecanoyl-CoA + NADPH + O2 → 9-heptadecenoyl-CoA + 2 H2O + NADP+  (cytosol)
   Genes: SCD or SCD5 Closed in the default model.

Lipoic acid metabolism
1. MAR06397, EC 1.8.1.4
   H+ + lipoic acid + NADH → dihydrolipoate + NAD+  (cytosol)
   Genes: DLD Closed in the default model.

Beta oxidation of odd-chain fatty acids (peroxisomal)
1. MAR03056
   10 CoA + 10 H2O + 10 NAD+ + 10 O2 + tricosanoyl-CoA → 10 acetyl-CoA + 10 H+ + 10 H2O2 + 10 NADH + propanoyl-CoA  (peroxisome)
   Evidence: PMID 16756494 Closed in the default model.

Urea cycle
1. Carbon-Dioxide:Ammonia Ligase (ADP-Forming, Carbamate-Phosphorylating), EC 6.3.4.16
   2 ATP + CO2 + H2O + NH4+ → 2 ADP + carbamoyl-phosphate + 3 H+ + Pi  (mitochondria)
   Genes: CPS1
   Evidence: PMID 15897806, 175068, 2893372, 3886433, 4347313, 7248316 Closed in the default model.
2. RE0691C
   4-aminobutanal ⇌ 1-pyrroline + H2O  (cytosol)
   Evidence: PMID 10047787, 7040832

Vitamin C metabolism
1. RE2898C, EC 1.1.1.188
   monodehydroascorbate → dehydroascorbic acid + H+  (cytosol)
   Evidence: PMID 11160563

Vitamin B2 metabolism
1. FAD Diphosphatase
   FAD + H2O → AMP + 2 H+ + FMN  (extracellular)
   Genes: ENPP1

CoA catabolism
1. Lysosomal Acid Phosphorylase (CoA)
   H2O + CoA → Pi + dephospho-CoA  (extracellular) Closed in the default model.

Hippurate metabolism
1. Benzoyl Coenzyme A Formation
   ATP + CoA + benzoate → AMP + PPi + Benzoyl Coenzyme A  (mitochondria)
   Evidence: PMID 20849615, 23342949
2. Hippurate (Benzoylglycinate) Formation
   glycine + Benzoyl Coenzyme A → CoA + H+ + hippurate  (mitochondria)
   Evidence: PMID 20849615, 23342949